iSbBS512_1146 (pascalaldo/bigg_models_data): Murein Recycling
Organism: an organism or community that the file does not name
37 reactions and 28 genes.

- H2O + D-Alanyl-D-alanine => 2 D-Alanine in the cytosol. D-alanine-D-alanine dipeptidase (EC 3.4.13.22), encoded by SbBS512_E1751.
- two disacharide linked murein units, tripeptide crosslinked tetrapeptide (A2pm->D-ala) (middle of chain) + H2O => two linked disacharide tetrapeptide and tripeptide murein units (uncrosslinked, middle of chain) in the periplasm. murein D,D-endopeptidase (murein3px4p) (periplasm), encoded by SbBS512_E3588 or SbBS512_E2706 or SbBS512_E0838.
- two linked disacharide tetrapeptide and tripeptide murein units (uncrosslinked, middle of chain) => N-Acetyl-D-glucosamine(anhydrous)N-Acetylmuramyl-tetrapeptide + N-Acetyl-D-glucosamine(anhydrous)N-Acetylmuramyl-tripeptide in the periplasm. murein lytic transglycosylase (murein4p3p) (periplasm), encoded by SbBS512_E1351 or SbBS512_E2924 or SbBS512_E3396 or SbBS512_E4940 or SbBS512_E3057 or SbBS512_E3176.
- N-Acetyl-D-glucosamine(anhydrous)N-Acetylmuramyl-tripeptide + H2O => N-Acetyl-D-glucosamine(anhydrous)N-Acetylmuramic acid + L-alanine-D-glutamate-meso-2,6-diaminoheptanedioate in the periplasm. N-Acetyl-D-glucosamine(anhydrous)N-Acetylmuramyl-tripeptide amidase (periplasm), encoded by SbBS512_E2807 or SbBS512_E3045 or SbBS512_E4700.
- ATP [cytosol] + L-alanine-D-glutamate-meso-2,6-diaminoheptanedioate [periplasm] + H2O [cytosol] => ADP [cytosol] + H+ [cytosol] + Phosphate [cytosol] + L-alanine-D-glutamate-meso-2,6-diaminoheptanedioate [cytosol]. tripeptide (LalaDgluMdap) transport via ABC system (periplasm), encoded by SbBS512_E1569 and SbBS512_E1413 and SbBS512_E1414 and SbBS512_E1415 and SbBS512_E1416.
- H2O + L-alanine-D-glutamate-meso-2,6-diaminoheptanedioate => L-alanine-D-glutamate + meso-2,6-Diaminoheptanedioate in the cytosol. L-alanyl-gamma-D-glutamyl-meso-diaminopimelate hydrolase, encoded by SbBS512_E1558.
- L-alanine-D-glutamate <=> L-alanine-L-glutamate in the cytosol. L-alanyl-gamma-glutamate epimerase (EC 5.1.1.20), encoded by SbBS512_E1559.
- H2O + L-alanine-L-glutamate => L-Alanine + L-Glutamate in the cytosol. L-alanyl-gamma-L-glutamate peptidase (EC 3.4.13.18), encoded by SbBS512_E0234.
- ATP + L-alanine-D-glutamate-meso-2,6-diaminoheptanedioate + UDP-N-acetylmuramate => ADP + H+ + UDP-N-acetylmuramoyl-L-alanyl-D-gamma-glutamyl-meso-2,6-diaminopimelate + Phosphate in the cytosol. UDP-N-acetylmuramate:L-alanyl-gamma-D-glutamyl-meso-diaminopimelate ligase, encoded by SbBS512_E4851.
- N-Acetyl-D-glucosamine(anhydrous)N-Acetylmuramic acid [periplasm] + H+ [periplasm] => H+ [cytosol] + N-Acetyl-D-glucosamine(anhydrous)N-Acetylmuramic acid [cytosol]. GlcNAc-anhMurNAc transport in via proton symport (periplasm), encoded by SbBS512_E0355.
- H2O + N-Acetyl-D-glucosamine(anhydrous)N-Acetylmuramic acid => N-Acetyl-D-glucosamine + 1,6-anhydrous-N-Acetylmuramate in the cytosol. N-Acetyl-D-glucosamine(anhydrous)N-Acetylmuramyl beta -1,4-N-acetylglucosaminidase, encoded by SbBS512_E2216.
- ATP + H2O + 1,6-anhydrous-N-Acetylmuramate => ADP + N-acetylmuramate 6-phosphate + H+ in the cytosol. 1,6-anhydrous-N-Acetylmuramate kinase, encoded by SbBS512_E1832.
- N-Acetyl-D-glucosamine(anhydrous)N-Acetylmuramyl-tripeptide [periplasm] + H+ [periplasm] => N-Acetyl-D-glucosamine(anhydrous)N-Acetylmuramyl-tripeptide [cytosol] + H+ [cytosol]. GlcNAc-anhMurNAc tripeptide transport in via proton symport (periplasm), encoded by SbBS512_E0355.
- N-Acetyl-D-glucosamine(anhydrous)N-Acetylmuramyl-tripeptide + H2O => L-alanine-D-glutamate-meso-2,6-diaminoheptanedioate + N-Acetyl-D-glucosamine(anhydrous)N-Acetylmuramic acid in the cytosol. N-Acetyl-D-glucosamine(anhydrous)N-Acetylmuramyl-tripeptide amidase, encoded by SbBS512_E0103.
- N-Acetyl-D-glucosamine(anhydrous)N-Acetylmuramyl-tripeptide + H2O => N-Acetyl-D-glucosamine + 1,6-anhydrous-N-Acetylmuramyl-tripeptide in the cytosol. N-Acetyl-D-glucosamine(anhydrous)N-Acetylmuramyl-tripeptide beta -1,4-N-acetylglucosaminidase, encoded by SbBS512_E2216.
- 1,6-anhydrous-N-Acetylmuramyl-tripeptide + H2O => L-alanine-D-glutamate-meso-2,6-diaminoheptanedioate + 1,6-anhydrous-N-Acetylmuramate in the cytosol. anhydrous-N-Acetylmuramyl-tripeptide amidase, encoded by SbBS512_E0103.
- N-Acetyl-D-glucosamine(anhydrous)N-Acetylmuramyl-tetrapeptide + H2O => L-alanine-D-glutamate-meso-2,6-diaminoheptanedioate-D-alanine + N-Acetyl-D-glucosamine(anhydrous)N-Acetylmuramic acid in the periplasm. N-Acetyl-D-glucosamine(anhydrous)N-Acetylmuramyl-tetrapeptide amidase (periplasm), encoded by SbBS512_E2807 or SbBS512_E3045 or SbBS512_E4700.
- L-alanine-D-glutamate-meso-2,6-diaminoheptanedioate-D-alanine + H2O => L-alanine-D-glutamate-meso-2,6-diaminoheptanedioate + D-Alanine in the periplasm. tetrapeptide L,D-carboxypeptidase (periplasm), no gene assigned.
- L-alanine-D-glutamate-meso-2,6-diaminoheptanedioate-D-alanine [periplasm] + ATP [cytosol] + H2O [cytosol] => ADP [cytosol] + L-alanine-D-glutamate-meso-2,6-diaminoheptanedioate-D-alanine [cytosol] + H+ [cytosol] + Phosphate [cytosol]. tetrapeptide (LalaDgluMdapDala) transport via ABC system (periplasm), encoded by SbBS512_E1412 and SbBS512_E1413 and SbBS512_E1414 and SbBS512_E1415 and SbBS512_E1416.
- L-alanine-D-glutamate-meso-2,6-diaminoheptanedioate-D-alanine + H2O => D-Alanine + L-alanine-D-glutamate-meso-2,6-diaminoheptanedioate in the cytosol. tetrapeptide L,D-carboxypeptidase, encoded by SbBS512_E1350.
- ATP + L-alanine-D-glutamate-meso-2,6-diaminoheptanedioate-D-alanine + UDP-N-acetylmuramate => ADP + UDP-N-acetylmuramoyl-L-alanyl-D-gamma-glutamyl-meso-2,6-diaminopimelate-D-alanine + H+ + Phosphate in the cytosol. UDP-N-acetylmuramate:L-alanyl-gamma-D-glutamyl-meso-diaminopimelate-D-alanine ligase, encoded by SbBS512_E4851.
- UDP-N-acetylmuramoyl-L-alanyl-D-gamma-glutamyl-meso-2,6-diaminopimelate-D-alanine + H2O => D-Alanine + UDP-N-acetylmuramoyl-L-alanyl-D-gamma-glutamyl-meso-2,6-diaminopimelate in the cytosol. UDP-N-acetylmuramoyl-L-alanyl-D-gamma-glutamyl-meso-2,6-diaminopimelate-D-alanine L,D-carboxypeptidase, encoded by SbBS512_E1350.
- N-Acetyl-D-glucosamine(anhydrous)N-Acetylmuramyl-tetrapeptide + H2O => N-Acetyl-D-glucosamine(anhydrous)N-Acetylmuramyl-tripeptide + D-Alanine in the periplasm. N-Acetyl-D-glucosamine(anhydrous)N-Acetylmuramyl-tetrapeptide L,D-carboxypeptidase (periplasmic), no gene assigned.
- N-Acetyl-D-glucosamine(anhydrous)N-Acetylmuramyl-tetrapeptide [periplasm] + H+ [periplasm] => H+ [cytosol] + N-Acetyl-D-glucosamine(anhydrous)N-Acetylmuramyl-tetrapeptide [cytosol]. GlcNAc-anhMurNAc tetrapeptide transport in via proton symport (periplasm), encoded by SbBS512_E0355.
- H2O + N-Acetyl-D-glucosamine(anhydrous)N-Acetylmuramyl-tetrapeptide => L-alanine-D-glutamate-meso-2,6-diaminoheptanedioate-D-alanine + N-Acetyl-D-glucosamine(anhydrous)N-Acetylmuramic acid in the cytosol. N-Acetyl-D-glucosamine(anhydrous)N-Acetylmuramyl-tetrapeptide amidase, encoded by SbBS512_E0103.
- H2O + N-Acetyl-D-glucosamine(anhydrous)N-Acetylmuramyl-tetrapeptide => D-Alanine + N-Acetyl-D-glucosamine(anhydrous)N-Acetylmuramyl-tripeptide in the cytosol. N-Acetyl-D-glucosamine(anhydrous)N-Acetylmuramyl-tetrapeptide L,D-carboxypeptidase, encoded by SbBS512_E1350.
- N-Acetyl-D-glucosamine(anhydrous)N-Acetylmuramyl-tetrapeptide + H2O => N-Acetyl-D-glucosamine + 1,6-anhydrous-N-Acetylmuramyl-tetrapeptide in the cytosol. N-Acetyl-D-glucosamine(anhydrous)N-Acetylmuramyl-tetrapeptide beta -1,4-N-acetylglucosaminidase, encoded by SbBS512_E2216.
- H2O + 1,6-anhydrous-N-Acetylmuramyl-tetrapeptide => L-alanine-D-glutamate-meso-2,6-diaminoheptanedioate-D-alanine + 1,6-anhydrous-N-Acetylmuramate in the cytosol. anhydrous-N-Acetylmuramyl-tetrapeptide amidase, encoded by SbBS512_E0103.
- 1,6-anhydrous-N-Acetylmuramyl-tetrapeptide + H2O => D-Alanine + 1,6-anhydrous-N-Acetylmuramyl-tripeptide in the cytosol. anhydrous-N-Acetylmuramyl-tetrapeptide L,D-carboxypeptidase, encoded by SbBS512_E1350.
- H2O + two disacharide linked murein units, pentapeptide crosslinked tetrapeptide (A2pm->D-ala) (middle of chain) => two linked disacharide pentapeptide and tetrapeptide murein units (uncrosslinked, middle of chain) in the periplasm. murein D,D-endopeptidase (murein5px4p) (periplasm), encoded by SbBS512_E3588 or SbBS512_E2706 or SbBS512_E0838.
- three disacharide linked murein units (tetrapeptide crosslinked tetrapeptide (A2pm->D-ala) & tetrapeptide corsslinked tetrapeptide (A2pm->D-ala)) (middle of chain) + H2O => three disacharide linked murein units (tetrapeptide crosslinked tetrapeptide (A2pm->D-ala), one uncrosslinked tetrapaptide) (middle of chain) in the periplasm. murein D,D-endopeptidase (murein4px4px4p) (periplasm), encoded by SbBS512_E3588 or SbBS512_E2706 or SbBS512_E0838.
- three disacharide linked murein units (tetrapeptide crosslinked tetrapeptide (A2pm->D-ala), one uncrosslinked tetrapaptide) (middle of chain) => two disacharide linked murein units, tetrapeptide corsslinked tetrapeptide (A2pm->D-ala) (middle of chain) + N-Acetyl-D-glucosamine(anhydrous)N-Acetylmuramyl-tetrapeptide in the periplasm. murein lytic transglycosylase (murein4px4p4p) (periplasm), encoded by SbBS512_E3176 or SbBS512_E1351 or SbBS512_E3396 or SbBS512_E2924 or SbBS512_E4940 or SbBS512_E3057.
- two disacharide linked murein units, tetrapeptide corsslinked tetrapeptide (A2pm->D-ala) (middle of chain) + H2O => two linked disacharide tetrapeptide murein units (uncrosslinked, middle of chain) in the periplasm. murein D,D-endopeptidase (murein4px4p) (periplasm), encoded by SbBS512_E3588 or SbBS512_E2706 or SbBS512_E0838.
- two linked disacharide tetrapeptide murein units (uncrosslinked, middle of chain) => 2 N-Acetyl-D-glucosamine(anhydrous)N-Acetylmuramyl-tetrapeptide in the periplasm. murein lytic transglycosylase (murein4p4p) (periplasm), encoded by SbBS512_E2924 or SbBS512_E3396 or SbBS512_E4940 or SbBS512_E3057 or SbBS512_E3176 or SbBS512_E1351.
- H2O + two disacharide linked murein units, tripeptide crosslinked tripeptide (A2pm->A2pm) (middle of chain) => two linked disacharide tripeptide murein units (uncrosslinked, middle of chain) in the periplasm. murein L,D-endopeptidase (murein3px3p) (periplasm), no gene assigned.
- two linked disacharide tripeptide murein units (uncrosslinked, middle of chain) => 2 N-Acetyl-D-glucosamine(anhydrous)N-Acetylmuramyl-tripeptide in the periplasm. murein lytic transglycosylase (murein3p3p) (periplasm), encoded by SbBS512_E1351 or SbBS512_E3396 or SbBS512_E2924 or SbBS512_E4940 or SbBS512_E3057 or SbBS512_E3176.
- two disacharide linked murein units, pentapeptide corsslinked tripeptide (A2pm->A2pm) (middle of chain) + H2O => two linked disacharide pentapeptide and tripeptide murein units (uncrosslinked, middle of chain) in the periplasm. murein L,D-endopeptidase (murein5px3p) (periplasm), no gene assigned.

Genes: SbBS512_E1569, SbBS512_E1413, SbBS512_E1414, SbBS512_E1415, SbBS512_E1416, SbBS512_E1350, SbBS512_E1412, SbBS512_E0103, SbBS512_E2807, SbBS512_E3045, SbBS512_E4700, SbBS512_E2216, SbBS512_E0355, SbBS512_E1751, SbBS512_E1559, SbBS512_E1832, SbBS512_E1558, SbBS512_E0234, SbBS512_E3588, SbBS512_E2706, SbBS512_E0838, SbBS512_E2924, SbBS512_E3396, SbBS512_E4940, SbBS512_E3057, SbBS512_E3176, SbBS512_E1351, SbBS512_E4851